Pathway: Metabolic pathways - Qipengyuania gelatinilytica (part 4 of 7)
KEGG pathway qge01100
Organism: Qipengyuania gelatinilytica (Prokaryotes > Bacteria > Alphaproteobacteria > Qipengyuania)
Genes are placed on KEGG's reference pathway by orthology. The organism may not use every step.

[Leucine degradation, leucine => acetoacetate + acetyl-CoA (module M00036, partly present)]
2) 4-Methyl-2-oxopentanoate + Enzyme N6-(lipoyl)lysine => [Dihydrolipoyllysine-residue (2-methylpropanoyl)transferase] S-(3-methylbutanoyl)dihydrolipoyllysine. 4-Methyl-2-oxopentanoate + Thiamin diphosphate <=> 3-Methyl-1-hydroxybutyl-ThPP + CO2 (R07601, EC 1.2.4.4). Catalysed by 2-oxoisovalerate dehydrogenase E1 component subunit alpha: K3136_13730; 2-oxoisovalerate dehydrogenase E1 component subunit beta: K3136_13740. Then: 3-Methyl-1-hydroxybutyl-ThPP + Enzyme N6-(lipoyl)lysine <=> [Dihydrolipoyllysine-residue (2-methylpropanoyl)transferase] S-(3-methylbutanoyl)dihydrolipoyllysine + Thiamin diphosphate (R07602, EC 1.2.4.4). Catalysed by 2-oxoisovalerate dehydrogenase E1 component subunit alpha: K3136_13730; 2-oxoisovalerate dehydrogenase E1 component subunit beta: K3136_13740.
3) [Dihydrolipoyllysine-residue (2-methylpropanoyl)transferase] S-(3-methylbutanoyl)dihydrolipoyllysine <=> 3-Methylbutanoyl-CoA + Enzyme N6-(dihydrolipoyl)lysine. 3-Methylbutanoyl-CoA + Enzyme N6-(dihydrolipoyl)lysine <=> CoA + [Dihydrolipoyllysine-residue (2-methylpropanoyl)transferase] S-(3-methylbutanoyl)dihydrolipoyllysine (R04097, EC 2.3.1.168). Catalysed by 2-oxoisovalerate dehydrogenase E2 component (dihydrolipoyl transacylase): K3136_13745.
4) Enzyme N6-(dihydrolipoyl)lysine <=> Enzyme N6-(lipoyl)lysine. Reaction R07618 (lpdA), as in step 6 of module M00009.
5) From the product of step 3: 3-Methylbutanoyl-CoA <=> 3-Methylcrotonyl-CoA. 3-Methylbutanoyl-CoA + FAD <=> 3-Methylcrotonyl-CoA + FADH2 (R04095, EC 1.3.8.4, 1.3.8.7). Catalysed by acyl-CoA dehydrogenase: K3136_05310, K3136_09845, K3136_10540; isovaleryl-CoA dehydrogenase: K3136_07170.
6) 3-Methylcrotonyl-CoA <=> 3-Methylglutaconyl-CoA. ATP + 3-Methylcrotonyl-CoA + HCO3- <=> ADP + Orthophosphate + 3-Methylglutaconyl-CoA (R04138, EC 6.4.1.4). Catalysed by 3-methylcrotonyl-CoA carboxylase alpha subunit: K3136_11080; 3-methylcrotonyl-CoA carboxylase beta subunit: K3136_07185.
7) 3-Methylglutaconyl-CoA <=> (S)-3-Hydroxy-3-methylglutaryl-CoA. Reaction R02085. No gene is listed for this step.
8) (S)-3-Hydroxy-3-methylglutaryl-CoA <=> Acetoacetate. Reaction R01360. No gene is listed for this step.

[Ethylmalonyl pathway (module M00373, partly present)]
1) Acetyl-CoA <=> Acetoacetyl-CoA. 2 Acetyl-CoA <=> CoA + Acetoacetyl-CoA (R00238, EC 2.3.1.9). Catalysed by acetyl-CoA C-acetyltransferase: K3136_01020, K3136_03030, K3136_06945, K3136_07580, K3136_11925, K3136_12360.
2) Acetoacetyl-CoA <=> (R)-3-Hydroxybutanoyl-CoA. (R)-3-Hydroxybutanoyl-CoA + NADP+ <=> Acetoacetyl-CoA + NADPH + H+ (R01977, EC 1.1.1.36). Catalysed by acetoacetyl-CoA reductase: phbB (K3136_07670).
3) (R)-3-Hydroxybutanoyl-CoA <=> Crotonoyl-CoA. Reaction R03027. No gene is listed for this step.
4) Crotonoyl-CoA <=> (2S)-Ethylmalonyl-CoA. Reaction R09291. No gene is listed for this step.
5) (2S)-Ethylmalonyl-CoA <=> (2R)-Ethylmalonyl-CoA (R09979, EC 5.1.99.1). Catalysed by methylmalonyl-CoA/ethylmalonyl-CoA epimerase: mce.
6) (2R)-Ethylmalonyl-CoA <=> (2S)-Methylsuccinyl-CoA. Reaction R09292. No gene is listed for this step.
7) (2S)-Methylsuccinyl-CoA <=> 2-Methylfumaryl-CoA. (2S)-Methylsuccinyl-CoA + Electron-transferring flavoprotein <=> 2-Methylfumaryl-CoA + Reduced electron-transferring flavoprotein (R09293, EC 1.3.8.12). Catalysed by (2S)-methylsuccinyl-CoA dehydrogenase: K3136_10945.
8) 2-Methylfumaryl-CoA <=> L-erythro-3-Methylmalyl-CoA. Reaction R05076. No gene is listed for this step.
9) L-erythro-3-Methylmalyl-CoA <=> Propanoyl-CoA + Glyoxylate. Reaction R00934. No gene is listed for this step.
10) Glyoxylate <=> L-Malyl-CoA. Reaction R00473. No gene is listed for this step.
11) L-Malyl-CoA <=> (S)-Malate. Reaction R10612. No gene is listed for this step.
12) From the product of step 9: Propanoyl-CoA <=> (S)-Methylmalonyl-CoA. Reaction R01859 (K3136_02905, K3136_02950), as in step 1 of module M00741.
13) (S)-Methylmalonyl-CoA <=> (R)-Methylmalonyl-CoA. Reaction R02765 (mce), as in step 2 of module M00741.
14) (R)-Methylmalonyl-CoA <=> Succinyl-CoA. Reaction R00833 (scpA), as in step 3 of module M00741.

[PreQ1 biosynthesis, GTP => 7-Aminomethyl-7-deazaguanine (module M00988, partly present)]
1) GTP <=> Formamidopyrimidine nucleoside triphosphate. Reaction R00428 (folE), as in step 1 of module M00126.
2) Formamidopyrimidine nucleoside triphosphate <=> 2,5-Diaminopyrimidine nucleoside triphosphate. Reaction R05046 (folE), as in step 2 of module M00126.
3) 2,5-Diaminopyrimidine nucleoside triphosphate <=> 2,5-Diamino-6-(5'-triphosphoryl-3',4'-trihydroxy-2'-oxopentyl)-amino-4-oxopyrimidine. Reaction R05048 (folE), as in step 3 of module M00126.
4) 2,5-Diamino-6-(5'-triphosphoryl-3',4'-trihydroxy-2'-oxopentyl)-amino-4-oxopyrimidine <=> 7,8-Dihydroneopterin 3'-triphosphate. Reaction R04639 (folE), as in step 4 of module M00126.
5) 7,8-Dihydroneopterin 3'-triphosphate <=> 6-Carboxy-5,6,7,8-tetrahydropterin. Reaction R09959. No gene is listed for this step.
6) 6-Carboxy-5,6,7,8-tetrahydropterin <=> 7-Carboxy-7-carbaguanine. 6-Carboxy-5,6,7,8-tetrahydropterin <=> 7-Carboxy-7-carbaguanine + Ammonia (R10002, EC 4.3.99.3). Catalysed by 7-carboxy-7-deazaguanine synthase: K3136_11745.
7) 7-Carboxy-7-carbaguanine <=> 7-Cyano-7-carbaguanine. 2 ATP + Ammonia + 7-Carboxy-7-carbaguanine <=> 2 AMP + 2 Diphosphate + 7-Cyano-7-carbaguanine (R09978, EC 6.3.4.20). Catalysed by 7-cyano-7-deazaguanine synthase: queC (K3136_09410).
8) 7-Cyano-7-carbaguanine <=> 7-Aminomethyl-7-carbaguanine. 7-Aminomethyl-7-carbaguanine + 2 NADP+ <=> 7-Cyano-7-carbaguanine + 2 NADPH + 2 H+ (R07605, EC 1.7.1.13). Catalysed by 7-cyano-7-deazaguanine reductase: queF (K3136_04995).

[De novo pyrimidine biosynthesis, glutamine (+ PRPP) => UMP (module M00051, partly present)]
1) L-Glutamine <=> Carbamoyl phosphate. 2 ATP + L-Glutamine + HCO3- + H2O <=> 2 ADP + Orthophosphate + L-Glutamate + Carbamoyl phosphate (R00575, EC 6.3.5.5). Catalysed by carbamoyl-phosphate synthase large subunit: carB (K3136_01945), K3136_03140; carbamoyl-phosphate synthase small subunit: carA (K3136_01955).
2) Carbamoyl phosphate <=> N-Carbamoyl-L-aspartate. Carbamoyl phosphate + L-Aspartate <=> Orthophosphate + N-Carbamoyl-L-aspartate (R01397, EC 2.1.3.2). Catalysed by aspartate carbamoyltransferase catalytic subunit: K3136_11520.
3) N-Carbamoyl-L-aspartate <=> (S)-Dihydroorotate. (S)-Dihydroorotate + H2O <=> N-Carbamoyl-L-aspartate (R01993, EC 3.5.2.3). Catalysed by dihydroorotase: pyrC (K3136_03990), K3136_11525.
4) (S)-Dihydroorotate <=> Orotate. (S)-Dihydroorotate + Quinone <=> Orotate + Hydroquinone (R01868, EC 1.3.5.2). Catalysed by dihydroorotate dehydrogenase: K3136_08395.
5) Orotate + 5-Phospho-alpha-D-ribose 1-diphosphate <=> Orotidine 5'-phosphate. Orotidine 5'-phosphate + Diphosphate <=> Orotate + 5-Phospho-alpha-D-ribose 1-diphosphate (R01870, EC 2.4.2.10). Catalysed by orotate phosphoribosyltransferase: pyrE (K3136_04105).
6) Orotidine 5'-phosphate <=> UMP. Orotidine 5'-phosphate <=> UMP + CO2 (R00965, EC 4.1.1.23). Catalysed by orotidine-5'-phosphate decarboxylase: pyrF (K3136_00235).

[Ubiquinone biosynthesis, prokaryotes, chorismate (+ polyprenyl-PP) => ubiquinol (module M00117, partly present)]
1) Chorismate <=> 4-Hydroxybenzoate. Reaction R01302. No gene is listed for this step.
2) 4-Hydroxybenzoate + all-trans-Polyprenyl diphosphate <=> 4-Hydroxy-3-polyprenylbenzoate. all-trans-Polyprenyl diphosphate + 4-Hydroxybenzoate <=> 4-Hydroxy-3-polyprenylbenzoate + Diphosphate (R05000, EC 2.5.1.39). Catalysed by 4-hydroxybenzoate polyprenyltransferase: ubiA (K3136_03930).
3) 4-Hydroxy-3-polyprenylbenzoate <=> 2-Polyprenylphenol. Reaction R04985. No gene is listed for this step.
4) 2-Polyprenylphenol <=> 2-Polyprenyl-6-hydroxyphenol. Reaction R08768. No gene is listed for this step.
5) 2-Polyprenyl-6-hydroxyphenol <=> 2-Polyprenyl-6-methoxyphenol. 2-Polyprenyl-6-hydroxyphenol + S-Adenosyl-L-methionine <=> 2-Polyprenyl-6-methoxyphenol + S-Adenosyl-L-homocysteine (R08769, EC 2.1.1.222). Catalysed by 2-polyprenyl-6-hydroxyphenyl methylase / 3-demethylubiquinone-9 3-methyltransferase: ubiG (K3136_06775).
6) 2-Polyprenyl-6-methoxyphenol <=> 2-Methoxy-6-all-trans-polyprenyl-1,4-benzoquinol. 2-Polyprenyl-6-methoxyphenol + Oxygen <=> 2-Methoxy-6-all-trans-polyprenyl-1,4-benzoquinol + H2O (R12658, EC 1.14.13.-). Catalysed by 2-octaprenyl-6-methoxyphenol hydroxylase: K3136_12480.
7) 2-Methoxy-6-all-trans-polyprenyl-1,4-benzoquinol <=> 5-Methoxy-2-methyl-3-(all-trans-polyprenyl)benzene-1,4-diol. S-Adenosyl-L-methionine + 2-Methoxy-6-all-trans-polyprenyl-1,4-benzoquinol <=> S-Adenosyl-L-homocysteine + 5-Methoxy-2-methyl-3-(all-trans-polyprenyl)benzene-1,4-diol (R09737, EC 2.1.1.201). Catalysed by demethylmenaquinone methyltransferase / 2-methoxy-6-polyprenyl-1,4-benzoquinol methylase: K3136_06835.
8) 5-Methoxy-2-methyl-3-(all-trans-polyprenyl)benzene-1,4-diol <=> 3-Demethylubiquinol. 5-Methoxy-2-methyl-3-(all-trans-polyprenyl)benzene-1,4-diol + Reduced acceptor + Oxygen <=> 3-Demethylubiquinol + Acceptor + H2O (R12067, EC 1.14.99.60). Catalysed by 3-demethoxyubiquinol 3-hydroxylase: K3136_08840.
9) 3-Demethylubiquinol <=> Ubiquinol. S-Adenosyl-L-methionine + 3-Demethylubiquinol <=> S-Adenosyl-L-homocysteine + Ubiquinol (R12657, EC 2.1.1.64). Catalysed by 2-polyprenyl-6-hydroxyphenyl methylase / 3-demethylubiquinone-9 3-methyltransferase: ubiG.

[Siroheme biosynthesis, glutamyl-tRNA => siroheme (module M00846, partly present)]
1) L-Glutamyl-tRNA(Glu) <=> (S)-4-Amino-5-oxopentanoate. Reaction R04109. No gene is listed for this step.
2) (S)-4-Amino-5-oxopentanoate <=> 5-Aminolevulinate. Reaction R02272. No gene is listed for this step.
3) 5-Aminolevulinate <=> Porphobilinogen. Reaction R00036 (hemB), as in step 4 of module M00121.
4) Porphobilinogen <=> Hydroxymethylbilane. Reaction R00084 (hemC), as in step 5 of module M00121.
5) Hydroxymethylbilane <=> Uroporphyrinogen III. Reaction R03165 (K3136_12470), as in step 6 of module M00121.
6) Uroporphyrinogen III <=> Precorrin 2. 2 S-Adenosyl-L-methionine + Uroporphyrinogen III <=> 2 S-Adenosyl-L-homocysteine + Precorrin 2 (R03194, EC 2.1.1.107). Catalysed by uroporphyrin-III C-methyltransferase / precorrin-2 dehydrogenase / sirohydrochlorin ferrochelatase: K3136_04810; uroporphyrin-III C-methyltransferase: cobA (K3136_04970).
7) Precorrin 2 <=> Sirohydrochlorin. Precorrin 2 + NAD+ <=> Sirohydrochlorin + NADH + H+ (R03947, EC 1.3.1.76). Catalysed by uroporphyrin-III C-methyltransferase / precorrin-2 dehydrogenase / sirohydrochlorin ferrochelatase: K3136_04810.
8) Sirohydrochlorin <=> Siroheme. Siroheme + 2 H+ <=> Fe2+ + Sirohydrochlorin (R02864, EC 4.99.1.4). Catalysed by uroporphyrin-III C-methyltransferase / precorrin-2 dehydrogenase / sirohydrochlorin ferrochelatase: K3136_04810.

[NAD biosynthesis, tryptophan => quinolinate => NAD (module M00912, partly present)]
1) L-Tryptophan <=> L-Formylkynurenine. L-Tryptophan + Oxygen <=> L-Formylkynurenine (R00678, EC 1.13.11.11). Catalysed by tryptophan 2,3-dioxygenase: K3136_09610.
2) L-Formylkynurenine <=> L-Kynurenine. L-Formylkynurenine + H2O <=> Formate + L-Kynurenine (R01959, EC 3.5.1.9). Catalysed by arylformamidase: kynB (K3136_09615).
3) L-Kynurenine <=> 3-Hydroxy-L-kynurenine. Reaction R01960. No gene is listed for this step.
4) 3-Hydroxy-L-kynurenine <=> 3-Hydroxyanthranilate. 3-Hydroxy-L-kynurenine + H2O <=> 3-Hydroxyanthranilate + L-Alanine (R02668, EC 3.7.1.3). Catalysed by kynureninase: kynU (K3136_09620).
5) 3-Hydroxyanthranilate <=> 2-Amino-3-carboxymuconate semialdehyde. Reaction R02665. No gene is listed for this step.
6) 2-Amino-3-carboxymuconate semialdehyde <=> Quinolinate. Quinolinate + H2O <=> 2-Amino-3-carboxymuconate semialdehyde (R04293). Non-enzymatic.
7) Quinolinate <=> Nicotinate D-ribonucleotide. Reaction R03348 (nadC), as in step 3 of module M00115.
8) Nicotinate D-ribonucleotide <=> Deamino-NAD+. Reaction R03005 (K3136_08810, K3136_09130), as in step 4 of module M00115.
9) Deamino-NAD+ <=> NAD+. Reaction R00257 (K3136_03005), as in step 5 of module M00115.

[Thiamine biosynthesis, prokaryotes, AIR (+ DXP/tyrosine) => TMP/TPP (module M00127, partly present)]
1) Sulfur-carrier protein <=> Adenylyl-[sulfur-carrier protein]. Reaction R07459. No gene is listed for this step.
2) Adenylyl-[sulfur-carrier protein] <=> Thiocarboxy-[sulfur-carrier protein]. Reaction R07461. No gene is listed for this step.
3) New starting compound: L-Tyrosine <=> Iminoglycine. Reaction R10246. No gene is listed for this step.
4) 1-Deoxy-D-xylulose 5-phosphate + Iminoglycine + Thiocarboxy-[sulfur-carrier protein] <=> 2-[(2R,5Z)-2-Carboxy-4-methylthiazol-5(2H)-ylidene]ethyl phosphate. 1-Deoxy-D-xylulose 5-phosphate + Iminoglycine + Thiocarboxy-[sulfur-carrier protein] <=> 2-[(2R,5Z)-2-Carboxy-4-methylthiazol-5(2H)-ylidene]ethyl phosphate + Sulfur-carrier protein + 2 H2O (R10247, EC 2.8.1.10). Catalysed by thiazole synthase: thiS (K3136_08425).
5) 2-[(2R,5Z)-2-Carboxy-4-methylthiazol-5(2H)-ylidene]ethyl phosphate <=> 2-(2-Carboxy-4-methylthiazol-5-yl)ethyl phosphate. Reaction R09977. No gene is listed for this step.
6) New starting compound: Aminoimidazole ribotide <=> 4-Amino-2-methyl-5-(phosphooxymethyl)pyrimidine. Aminoimidazole ribotide + S-Adenosyl-L-methionine <=> 4-Amino-2-methyl-5-(phosphooxymethyl)pyrimidine + 5'-Deoxyadenosine + L-Methionine + Formate + CO (R03472, EC 4.1.99.17). Catalysed by phosphomethylpyrimidine synthase: thiC (K3136_10375).
7) 4-Amino-2-methyl-5-(phosphooxymethyl)pyrimidine <=> 4-Amino-5-hydroxymethyl-2-methylpyrimidine diphosphate. ATP + 4-Amino-2-methyl-5-(phosphooxymethyl)pyrimidine <=> ADP + 4-Amino-5-hydroxymethyl-2-methylpyrimidine diphosphate (R04509, EC 2.7.4.7). Catalysed by hydroxymethylpyrimidine/phosphomethylpyrimidine kinase: thiD (K3136_06090).
8) 4-Amino-5-hydroxymethyl-2-methylpyrimidine diphosphate + 2-(2-Carboxy-4-methylthiazol-5-yl)ethyl phosphate <=> Thiamin monophosphate. 4-Amino-5-hydroxymethyl-2-methylpyrimidine diphosphate + 2-(2-Carboxy-4-methylthiazol-5-yl)ethyl phosphate <=> Thiamin monophosphate + Diphosphate + CO2 (R10712, EC 2.5.1.3). Catalysed by thiamine-phosphate pyrophosphorylase: K3136_07110, thiE (K3136_13815).
9) Thiamin monophosphate <=> Thiamin diphosphate. ATP + Thiamin monophosphate <=> ADP + Thiamin diphosphate (R00617, EC 2.7.4.16). Catalysed by thiamine-monophosphate kinase: thiL (K3136_04255).

[Pyridoxal phosphate biosynthesis, erythrose-4P => pyridoxal-P (module M00124, partly present)]
1) D-Erythrose 4-phosphate <=> 4-Phospho-D-erythronate. Reaction R01825. No gene is listed for this step.
2) 4-Phospho-D-erythronate <=> 2-Oxo-3-hydroxy-4-phosphobutanoate. Reaction R04210. No gene is listed for this step.
3) 2-Oxo-3-hydroxy-4-phosphobutanoate <=> O-Phospho-4-hydroxy-L-threonine. O-Phospho-4-hydroxy-L-threonine + 2-Oxoglutarate <=> 2-Oxo-3-hydroxy-4-phosphobutanoate + L-Glutamate (R05085, EC 2.6.1.52). Catalysed by phosphoserine aminotransferase: K3136_04860.
4) O-Phospho-4-hydroxy-L-threonine <=> 2-Amino-3-oxo-4-phosphonooxybutyrate. O-Phospho-4-hydroxy-L-threonine + NAD+ <=> 2-Amino-3-oxo-4-phosphonooxybutyrate + NADH + H+ (R05681, EC 1.1.1.262). Catalysed by 4-hydroxythreonine-4-phosphate dehydrogenase: pdxA (K3136_12695).
5) 2-Amino-3-oxo-4-phosphonooxybutyrate <=> 3-Amino-2-oxopropyl phosphate. 2-Amino-3-oxo-4-phosphonooxybutyrate <=> 3-Amino-2-oxopropyl phosphate + CO2 (R07406, EC 1.1.1.262). Catalysed by 4-hydroxythreonine-4-phosphate dehydrogenase: pdxA.
6) 3-Amino-2-oxopropyl phosphate <=> Pyridoxine phosphate. 3-Amino-2-oxopropyl phosphate + 1-Deoxy-D-xylulose 5-phosphate <=> Pyridoxine phosphate + Orthophosphate + 2 H2O (R05838, EC 2.6.99.2). Catalysed by pyridoxine 5-phosphate synthase: K3136_04110.
7) Pyridoxine phosphate <=> Pyridoxal phosphate. Pyridoxine phosphate + Oxygen <=> Hydrogen peroxide + Pyridoxal phosphate (R00278, EC 1.4.3.5). Catalysed by pyridoxamine 5'-phosphate oxidase: K3136_03805, pdxH (K3136_08880).

[Methylcitrate cycle (module M00982, partly present)]
1) Oxaloacetate + Propanoyl-CoA <=> 2-Methylcitrate. Reaction R00931. No gene is listed for this step.
2) 2-Methylcitrate <=> 2-Methyl-trans-aconitate. Reaction R11263. No gene is listed for this step.
3) 2-Methyl-trans-aconitate <=> (Z)-But-2-ene-1,2,3-tricarboxylate. Reaction R11264. No gene is listed for this step.
4) (Z)-But-2-ene-1,2,3-tricarboxylate <=> (2S,3R)-3-Hydroxybutane-1,2,3-tricarboxylate. (2S,3R)-3-Hydroxybutane-1,2,3-tricarboxylate <=> (Z)-But-2-ene-1,2,3-tricarboxylate + H2O (R04425, EC 4.2.1.99). Catalysed by aconitate hydratase A / 2-methylisocitrate dehydratase: acnA.
5) (2S,3R)-3-Hydroxybutane-1,2,3-tricarboxylate <=> Succinate. (2S,3R)-3-Hydroxybutane-1,2,3-tricarboxylate <=> Pyruvate + Succinate (R00409, EC 4.1.3.30). Catalysed by isocitrate/methylisocitrate lyase: K3136_13875.
6) Succinate <=> Fumarate. Reaction R02164 (sdhA, K3136_00930, K3136_05775, sdhC, sdhD), as in step 8 of module M00009.
7) Fumarate <=> (S)-Malate. Reaction R01082 (K3136_08495, fumC), as in step 9 of module M00009.
8) (S)-Malate <=> Oxaloacetate. Reaction R00342 (mdh), as in step 10 of module M00009.

[Tyrosine degradation, tyrosine => homogentisate (module M00044, partly present)]
1) L-Tyrosine <=> 3-(4-Hydroxyphenyl)pyruvate. L-Tyrosine + 2-Oxoglutarate <=> 3-(4-Hydroxyphenyl)pyruvate + L-Glutamate (R00734, EC 2.6.1.57, 2.6.1.9). Catalysed by histidinol-phosphate aminotransferase: hisC; aromatic-amino-acid transaminase: K3136_05690.
2) 3-(4-Hydroxyphenyl)pyruvate <=> Homogentisate. 3-(4-Hydroxyphenyl)pyruvate + Oxygen <=> Homogentisate + CO2 (R02521, EC 1.13.11.27). Catalysed by 4-hydroxyphenylpyruvate dioxygenase: hppD (K3136_01295).
3) Homogentisate <=> 4-Maleylacetoacetate. Reaction R02519. No gene is listed for this step.
4) 4-Maleylacetoacetate <=> 4-Fumarylacetoacetate (R03181, EC 5.2.1.2). Catalysed by maleylacetoacetate isomerase: maiA (K3136_12405).
5) 4-Fumarylacetoacetate <=> Acetoacetate + Fumarate. Acetoacetate + Fumarate <=> 4-Fumarylacetoacetate + H2O (R01364, EC 3.7.1.2). Catalysed by fumarylacetoacetate (FAA) hydrolase: K3136_12400.

[Assimilatory sulfate reduction, sulfate => H2S (module M00176, partly present)]
1) Sulfate <=> Adenylyl sulfate. ATP + Sulfate <=> Diphosphate + Adenylyl sulfate (R00529, EC 2.7.7.4). Catalysed by bifunctional enzyme CysN/CysC: cysN (K3136_12350); sulfate adenylyltransferase subunit 2: cysD (K3136_12345).
2) Adenylyl sulfate <=> 3'-Phosphoadenylyl sulfate. ATP + Adenylyl sulfate <=> ADP + 3'-Phosphoadenylyl sulfate (R00509, EC 2.7.1.25). Catalysed by bifunctional enzyme CysN/CysC: cysN.
3) 3'-Phosphoadenylyl sulfate <=> Sulfite. Thioredoxin + 3'-Phosphoadenylyl sulfate <=> Thioredoxin disulfide + Sulfite + Adenosine 3',5'-bisphosphate (R02021, EC 1.8.4.8). Catalysed by phosphoadenosine phosphosulfate reductase: K3136_04950.
4) Sulfite <=> Hydrogen sulfide. Hydrogen sulfide + 3 NADP+ + 3 H2O <=> Sulfite + 3 NADPH + 3 H+ (R00858, EC 1.8.1.2). Catalysed by sulfite reductase (NADPH) hemoprotein beta-component: K3136_04960.

[C10-C20 isoprenoid biosynthesis, bacteria (module M00364, partly present)]
1) Dimethylallyl diphosphate + Isopentenyl diphosphate <=> Geranyl diphosphate. Dimethylallyl diphosphate + Isopentenyl diphosphate <=> Diphosphate + Geranyl diphosphate (R01658, EC 2.5.1.1). Catalysed by farnesyl diphosphate synthase: K3136_00155; geranylgeranyl diphosphate synthase, type II: K3136_03210.
2) Geranyl diphosphate + Isopentenyl diphosphate <=> trans,trans-Farnesyl diphosphate. Geranyl diphosphate + Isopentenyl diphosphate <=> Diphosphate + trans,trans-Farnesyl diphosphate (R02003, EC 2.5.1.10). Catalysed by farnesyl diphosphate synthase: K3136_00155; geranylgeranyl diphosphate synthase, type II: K3136_03210.
3) trans,trans-Farnesyl diphosphate + Isopentenyl diphosphate <=> Geranylgeranyl diphosphate. trans,trans-Farnesyl diphosphate + Isopentenyl diphosphate <=> Diphosphate + Geranylgeranyl diphosphate (R02061, EC 2.5.1.29). Catalysed by geranylgeranyl diphosphate synthase, type II: K3136_03210.

[C1-unit interconversion, prokaryotes (module M00140, partly present)]
1) Tetrahydrofolate <=> 5,10-Methylenetetrahydrofolate. 5,10-Methylenetetrahydrofolate + Glycine + H2O <=> Tetrahydrofolate + L-Serine (R00945, EC 2.1.2.1). Catalysed by glycine hydroxymethyltransferase: K3136_01995.
2) 5,10-Methylenetetrahydrofolate <=> 5,10-Methenyltetrahydrofolate. 5,10-Methylenetetrahydrofolate + NADP+ <=> 5,10-Methenyltetrahydrofolate + NADPH (R01220, EC 1.5.1.5). Catalysed by methylenetetrahydrofolate dehydrogenase (NADP+) / methenyltetrahydrofolate cyclohydrolase: folD (K3136_07270).
3) 5,10-Methenyltetrahydrofolate <=> 10-Formyltetrahydrofolate. 5,10-Methenyltetrahydrofolate + H2O <=> 10-Formyltetrahydrofolate + H+ (R01655, EC 3.5.4.9). Catalysed by methylenetetrahydrofolate dehydrogenase (NADP+) / methenyltetrahydrofolate cyclohydrolase: folD.
4) 10-Formyltetrahydrofolate <=> Tetrahydrofolate. Reaction R00943. No gene is listed for this step.

[Pantothenate biosynthesis, valine/L-aspartate => pantothenate (module M00119, partly present)]
1) L-Valine <=> 3-Methyl-2-oxobutanoic acid. Reaction R01214 (K3136_01500, K3136_02975), as in step 5 of module M00019.
2) 3-Methyl-2-oxobutanoic acid <=> 2-Dehydropantoate. 5,10-Methylenetetrahydrofolate + 3-Methyl-2-oxobutanoic acid + H2O <=> Tetrahydrofolate + 2-Dehydropantoate (R01226, EC 2.1.2.11). Catalysed by 3-methyl-2-oxobutanoate hydroxymethyltransferase: panB (K3136_13910).
3) 2-Dehydropantoate <=> (R)-Pantoate. Reaction R02472. No gene is listed for this step.
4) New starting compound: L-Aspartate <=> beta-Alanine. Reaction R00489. No gene is listed for this step.
5) (R)-Pantoate + beta-Alanine <=> Pantothenate. ATP + (R)-Pantoate + beta-Alanine <=> AMP + Diphosphate + Pantothenate (R02473, EC 6.3.2.1). Catalysed by pantoate--beta-alanine ligase: panC (K3136_09140).

[Biotin biosynthesis, pimeloyl-ACP/CoA => biotin (module M00123, partly present)]
1) Pimeloyl-[acyl-carrier protein] <=> 8-Amino-7-oxononanoate. Pimeloyl-[acyl-carrier protein] + L-Alanine <=> 8-Amino-7-oxononanoate + Acyl-carrier protein + CO2 (R10124, EC 2.3.1.47). Catalysed by 8-amino-7-oxononanoate synthase: K3136_09545.
2) New starting compound: Pimeloyl-CoA <=> 8-Amino-7-oxononanoate. Pimeloyl-CoA + L-Alanine <=> 8-Amino-7-oxononanoate + CoA + CO2 (R03210, EC 2.3.1.47). Catalysed by 8-amino-7-oxononanoate synthase: K3136_09545.
3) 8-Amino-7-oxononanoate <=> 7,8-Diaminononanoate. Reaction R03231. No gene is listed for this step.
4) 7,8-Diaminononanoate <=> Dethiobiotin. Reaction R03182. No gene is listed for this step.
5) Dethiobiotin <=> Biotin. Dethiobiotin + Sulfur donor + 2 S-Adenosyl-L-methionine + 2 e- + 2 H+ <=> Biotin + 2 L-Methionine + 2 5'-Deoxyadenosine (R01078, EC 2.8.1.6). Catalysed by biotin synthase: bioB (K3136_02920).

[Isoleucine biosynthesis, pyruvate => 2-oxobutanoate (module M00535, partly present)]
1) Pyruvate <=> (R)-2-Methylmalate. Reaction R07399. No gene is listed for this step.
2) (R)-2-Methylmalate <=> 2-Methylmaleate. (R)-2-Methylmalate <=> 2-Methylmaleate + H2O (R03896, EC 4.2.1.35). Catalysed by 3-isopropylmalate/(R)-2-methylmalate dehydratase large subunit: leuC; 3-isopropylmalate/(R)-2-methylmalate dehydratase small subunit: leuD.
3) 2-Methylmaleate <=> D-erythro-3-Methylmalate. 2-Methylmaleate + H2O <=> D-erythro-3-Methylmalate (R03898, EC 4.2.1.35). Catalysed by 3-isopropylmalate/(R)-2-methylmalate dehydratase large subunit: leuC; 3-isopropylmalate/(R)-2-methylmalate dehydratase small subunit: leuD.
4) D-erythro-3-Methylmalate <=> 2-Oxobutanoate. 2-Oxobutanoate + CO2 + NADH + H+ <=> D-erythro-3-Methylmalate + NAD+ (R00994, EC 1.1.1.85). Catalysed by 3-isopropylmalate dehydrogenase: leuB.

[Arginine succinyltransferase pathway, arginine => glutamate (module M00879, partly present)]
1) L-Arginine <=> N2-Succinyl-L-arginine. Succinyl-CoA + L-Arginine <=> CoA + N2-Succinyl-L-arginine (R00832, EC 2.3.1.109). Catalysed by arginine N-succinyltransferase: K3136_12670.
2) N2-Succinyl-L-arginine <=> N2-Succinyl-L-ornithine. N2-Succinyl-L-arginine + 2 H2O <=> N2-Succinyl-L-ornithine + CO2 + 2 Ammonia (R04189, EC 3.5.3.23). Catalysed by succinylarginine dihydrolase: K3136_12665.
3) N2-Succinyl-L-ornithine <=> N-Succinyl-L-glutamate 5-semialdehyde. Reaction R04217. No gene is listed for this step.
4) N-Succinyl-L-glutamate 5-semialdehyde <=> N-Succinyl-L-glutamate. N-Succinyl-L-glutamate 5-semialdehyde + NAD+ + H2O <=> N-Succinyl-L-glutamate + NADH + H+ (R05049, EC 1.2.1.71). Catalysed by succinylglutamic semialdehyde dehydrogenase: astD (K3136_03975).
5) N-Succinyl-L-glutamate <=> L-Glutamate. Reaction R00411. No gene is listed for this step.

[Guanine ribonucleotide degradation, GMP => Urate (module M00959, partly present)]
1) GMP <=> Guanosine. GMP + H2O <=> Guanosine + Orthophosphate (R01227, EC 3.1.3.5). Catalysed by 5'/3'-nucleotidase: surE.
2) Guanosine <=> Guanine. Guanosine + Orthophosphate <=> Guanine + alpha-D-Ribose 1-phosphate (R02147, EC 2.4.2.1). Catalysed by purine-nucleoside/S-methyl-5'-thioadenosine phosphorylase / adenosine deaminase: pgeF.
3) Guanine <=> Xanthine. Reaction R01676. No gene is listed for this step.
4) Xanthine <=> Urate. Reaction R02103 (K3136_10320, K3136_10315, K3136_10310), as in step 7 of module M00958.

[Thiamine salvage pathway, HMP/HET => TMP (module M00899, partly present)]
1) 5-(2-Hydroxyethyl)-4-methylthiazole <=> 4-Methyl-5-(2-phosphooxyethyl)thiazole. Reaction R04448. No gene is listed for this step.
2) New starting compound: 4-Amino-5-hydroxymethyl-2-methylpyrimidine <=> 4-Amino-2-methyl-5-(phosphooxymethyl)pyrimidine. ATP + 4-Amino-5-hydroxymethyl-2-methylpyrimidine <=> ADP + 4-Amino-2-methyl-5-(phosphooxymethyl)pyrimidine (R03471, EC 2.7.1.49). Catalysed by hydroxymethylpyrimidine/phosphomethylpyrimidine kinase: thiD.
3) 4-Amino-2-methyl-5-(phosphooxymethyl)pyrimidine <=> 4-Amino-5-hydroxymethyl-2-methylpyrimidine diphosphate. Reaction R04509 (thiD), as in step 7 of module M00127.
4) 4-Amino-5-hydroxymethyl-2-methylpyrimidine diphosphate + 4-Methyl-5-(2-phosphooxyethyl)thiazole <=> Thiamin monophosphate. 4-Amino-5-hydroxymethyl-2-methylpyrimidine diphosphate + 4-Methyl-5-(2-phosphooxyethyl)thiazole <=> Diphosphate + Thiamin monophosphate (R03223, EC 2.5.1.3). Catalysed by thiamine-phosphate pyrophosphorylase: K3136_07110, thiE.

[Methionine degradation (module M00035, partly present)]
1) L-Methionine <=> S-Adenosyl-L-methionine. Orthophosphate + Diphosphate + S-Adenosyl-L-methionine <=> ATP + L-Methionine + H2O (R00177, EC 2.5.1.6). Catalysed by S-adenosylmethionine synthetase: metK (K3136_09775).
2) S-Adenosyl-L-methionine <=> S-Adenosyl-L-homocysteine. Reaction R04858. No gene is listed for this step.
3) S-Adenosyl-L-homocysteine <=> L-Homocysteine. S-Adenosyl-L-homocysteine + H2O <=> Adenosine + L-Homocysteine (R00192, EC 3.13.2.1). Catalysed by adenosylhomocysteinase: ahcY (K3136_02790).
4) L-Serine + L-Homocysteine <=> L-Cystathionine. Reaction R01290. No gene is listed for this step.

[CDP-Abe biosynthesis, Glc-1P => CDP-Abe (module M01030, partly present)]
1) D-Glucose 1-phosphate <=> CDP-glucose. CTP + D-Glucose 1-phosphate <=> Diphosphate + CDP-glucose (R00956, EC 2.7.7.33). Catalysed by glucose-1-phosphate cytidylyltransferase: rfbF (K3136_03155).
2) CDP-glucose <=> CDP-4-dehydro-6-deoxy-D-glucose. CDP-glucose <=> CDP-4-dehydro-6-deoxy-D-glucose + H2O (R02426, EC 4.2.1.45). Catalysed by CDP-glucose 4,6-dehydratase: rfbG (K3136_03160).
3) CDP-4-dehydro-6-deoxy-D-glucose <=> CDP-4-dehydro-3,6-dideoxy-D-glucose. Reaction R03391 or R03392. No gene is listed for this step.
4) CDP-4-dehydro-3,6-dideoxy-D-glucose <=> CDP-abequose. Reaction R08711. No gene is listed for this step.

[Lutein biosynthesis, plants, lycopene => lutein (module M01040, partly present)]
1) Lycopene <=> delta-Carotene. Reaction R06963. No gene is listed for this step.
2) delta-Carotene <=> alpha-Carotene (R06962, EC 5.5.1.19). Catalysed by lycopene beta-cyclase: crtY.
3) alpha-Carotene <=> Zeinoxanthin. alpha-Carotene + 2 Reduced ferredoxin + H+ + Oxygen <=> Zeinoxanthin + 2 Oxidized ferredoxin + H2O (R07530, EC 1.14.15.24). Catalysed by beta-carotene 3-hydroxylase: K3136_05175.
4) Zeinoxanthin <=> Lutein. Reaction R07531. No gene is listed for this step.

[UDP-MurNAc biosynthesis, anhMurNAc => UDP-MurNAc (module M00996, partly present)]
1) 1,6-Anhydro-N-acetyl-beta-muramate <=> N-Acetylmuramic acid 6-phosphate. Reaction R12755. No gene is listed for this step.
2) N-Acetylmuramic acid 6-phosphate <=> N-Acetylmuramate. Reaction R11785. No gene is listed for this step.
3) N-Acetylmuramate <=> N-Acetylmuramic acid alpha-1-phosphate. N-Acetylmuramate + ATP <=> N-Acetylmuramic acid alpha-1-phosphate + ADP (R11024, EC 2.7.1.221). Catalysed by N-acetylmuramate 1-kinase: K3136_02775.
